Aromatic Compounds Degradation, B Ketoadipate pathway in an organism or community that the file does not name
Subsystem of SRR9222496.asm1 (Gibbons-Lab/2021_microbiome_course_data), a genome-scale metabolic model of an organism or community that the file does not name. It holds 6 reactions and 1 gene.
The model file names no subsystems; reactions are grouped by the subsystem or pathway that their identifiers have in BiGG, VMH, KEGG or MetaCyc, so a group may be only a fragment of its pathway.

- 3-Dehydroshikimate -> 3,4-Dihydroxybenzoate + H2O in the cytosol. Dehydroshikimate dehydratase (EC 4.2.1.118), no gene assigned. Rhea 24848, 24849; KEGG R01627; MetaNetX MNXR97453.
- 3,4-Dihydroxybenzoate + O2 -> Cis,cis-Butadiene-1,2,4-tricarboxylate + 2 H+ in the cytosol. Protocatechuate 3 4 dioxygenase (EC 1.13.11.3), no gene assigned. Rhea 10084, 10085; KEGG R01631; MetaNetX MNXR102399.
- Cis,cis-Butadiene-1,2,4-tricarboxylate + H+ -> 4-Carboxymuconolactone in the cytosol. 3 carboxy cis cis muconate cycloisomerase (EC 5.5.1.2), no gene assigned. Rhea 23656, 23657; KEGG R03307; MetaNetX MNXR101765.
- 4-Carboxymuconolactone + H+ -> 5-Oxo-4,5-dihydrofuran-2-acetate + CO2 in the cytosol. 4-CARBOXYMUCONOLACTONE-DECARBOXYLASE-RXN (EC 4.1.1.44), encoded by k141_105_44. KEGG R03470; MetaNetX MNXR94999.
- 5-Oxo-4,5-dihydrofuran-2-acetate + H2O -> 3-Oxoadipate + H+ in the cytosol. 3-oxoadipate enol-lactone hydrolase (EC 3.1.1.24), no gene assigned. Rhea 10184, 10185; KEGG R02991; MetaNetX MNXR102247.
- 3-Oxoadipate + Succinyl-CoA -> 3-Oxoadipyl-CoA + Succinate in the cytosol. 3-oxoadipate CoA-transferase (EC 2.8.3.6), no gene assigned. Rhea 12048, 12049; KEGG R02990; MetaNetX MNXR94940.